AGORA 1.03 Bifidobacterium animalis lactis BB-12: Ubiquinone and other terpenoid-quinone biosynthesis
Organism: Bifidobacterium animalis lactis BB-12
15 reactions and 2 genes.

- chorismate => 4-hydroxybenzoate + pyruvate in the cytosol. Chorismate pyruvate lyase (EC 4.1.3.40), no gene assigned.
- 4-hydroxybenzoate + all-trans-Octaprenyl diphosphate => 3-Octaprenyl-4-hydroxybenzoate + Diphosphate in the cytosol. Hydroxybenzoate octaprenyltransferase (EC 2.5.1.39), no gene assigned.
- 3-Octaprenyl-4-hydroxybenzoate + H+ => 2-Octaprenylphenol + CO2 in the cytosol. Octaprenyl-hydroxybenzoate decarboxylase (EC 4.1.1.98), no gene assigned.
- 2-Octaprenylphenol + H+ + NADPH + O2 => 2-Octaprenyl-6-hydroxyphenol + H2O + NADP+ in the cytosol. R04987, encoded by 552531.5.peg.694.
- 2-Octaprenyl-6-hydroxyphenol + S-Adenosyl-L-methionine => 2-Octaprenyl-6-methoxyphenol + S-Adenosyl-L-homocysteine + H+ in the cytosol. 2-octaprenyl-6-hydroxyphenol methylase (EC 2.1.1.222), no gene assigned.
- 2-Octaprenyl-6-methoxyphenol + 2 ATP + 3 H2O + NAD+ => 2-Octaprenyl-6-methoxy-1,4-benzoquinol + 2 ADP + 3 H+ + NADH + 2 phosphate in the cytosol. 2-octaprenyl-6-methoxyphenol hydroxylase (anaerobic), no gene assigned.
- 2-Octaprenyl-6-methoxy-1,4-benzoquinol + S-Adenosyl-L-methionine => 2-Octaprenyl-3-methyl-6-methoxy- 1,4-benzoquinol + S-Adenosyl-L-homocysteine + H+ in the cytosol. 2-Octaprenyl-6-methoxy-benzoquinol methylase (EC 2.1.1.201), no gene assigned.
- 2-Octaprenyl-3-methyl-6-methoxy- 1,4-benzoquinol + 2 ATP + 3 H2O + NAD+ => 2-Octaprenyl-3-methyl-5-hydroxy-6-methoxy-1,4-benzoquinol + 2 ADP + 3 H+ + NADH + 2 phosphate in the cytosol. 2-Octaprenyl-3-methyl-6-methoxy-1,4-benzoquinol hydroxylase (anaerobic), no gene assigned.
- 2-Octaprenyl-3-methyl-5-hydroxy-6-methoxy-1,4-benzoquinol + S-Adenosyl-L-methionine => S-Adenosyl-L-homocysteine + H+ + Ubiquinol-8 in the cytosol. 3-Dimethylubiquinonol 3-methyltransferase (EC 2.1.1.64), no gene assigned.
- S-Adenosyl-L-homocysteine + H+ + Menaquinone 7 => 2-Demethylmenaquinone 7 + S-Adenosyl-L-methionine in the cytosol. S-adenosylmethione:2-demthylmenaquinone methyltransferase (menaquinone 7), reversed, no gene assigned.
- 2-Demethylmenaquinone 7 + CO2 + NADH + Diphosphate => 1,4-Dihydroxy-2-naphthoate + all-trans-Heptaprenyl diphosphate + NAD+ in the cytosol. 1,4-dihydroxy-2-naphthoate polyprenyltransferase, no gene assigned.
- 1,4-Dihydroxy-2-naphthoate + Phytyl diphosphate <=> CO2 + Demethylphylloquinone + H+ + Diphosphate in the cytosol. 1,4-dihydroxy-2-naphthoate octaprenyltransferase (EC 2.5.1.74), encoded by 552531.5.peg.950.
- 1,4-Dihydroxy-2-naphthoate + H+ + all-trans-Octaprenyl diphosphate => 2-Demethylmenaquinol 8 + CO2 + Diphosphate in the cytosol. 1,4-dihydroxy-2-naphthoate octaprenyltransferase (EC 2.5.1.74), encoded by 552531.5.peg.950.
- 2-Demethylmenaquinone 8 + S-Adenosyl-L-methionine <=> S-Adenosyl-L-homocysteine + H+ + Menaquinone 8 in the cytosol. S-adenosylmethione:2-demthylmenaquinone methyltransferase (menaquinone 8), no gene assigned.
- 2-Octaprenylphenol + 2 ATP + 3 H2O + NAD+ => 2-Octaprenyl-6-hydroxyphenol + 2 ADP + 3 H+ + NADH + 2 phosphate in the cytosol. 2-Octaprenylphenol hydroxylase (anaerobic), no gene assigned.

Genes: 552531.5.peg.950, 552531.5.peg.694